Tetrahydrobiopterin metabolism in Staphylococcus aureus subsp aureus CIG1770
Subsystem of AGORA2 Staphylococcus aureus subsp aureus CIG1770, a genome-scale metabolic model of Staphylococcus aureus subsp aureus CIG1770, version 2.01. It holds 3 reactions and 2 genes.

1. 6, 7-Dihydropteridine Reductase, EC 1.5.1.34
   6,7-dihydrobiopterin + H+ + NADH => NAD+ + 5,6,7,8-tetrahydrobiopterin  (cytosol)
   Genes: DH46_RS05695

2. GTP Cyclohydrolase I, EC 3.5.4.16
   GTP + H2O => 7,8-dihydroneopterin 3-triphosphate(4-) + Formate + H+  (cytosol)
   Genes: 931449.3.1115_2.peg

3. NADPH:6, 7-Dihydropteridine Oxidoreductase Ec:1.5.1.34
   6,7-dihydrobiopterin + H+ + NADPH => NADP+ + 5,6,7,8-tetrahydrobiopterin  (cytosol)
   Genes: DH46_RS05695